One subsystem of KBase model GCF_000340885.1, a genome-scale metabolic model of Clostridium saccharoperbutylacetonicum N1-4(HMT): 14 reactions and 31 genes.
The model file names no subsystems; reactions are grouped by the subsystem or pathway that their identifiers have in BiGG, VMH, KEGG or MetaCyc, so a group may be only a fragment of its pathway.

1. ATP:D-ribose 5-phosphotransferase, EC 2.7.1.15
   ATP + D-Ribose <-> ADP + H+ + ribose-5-phosphate  (cytosol)
   Genes: CSPA_RS19275
   KEGG R01051

2. D-ribose-5-phosphate aldose-ketose-isomerase, EC 5.3.1.6
   ribose-5-phosphate <-> D-Ribulose5-phosphate  (cytosol)
   Genes: (CSPA_RS16505 and CSPA_RS14605) or CSPA_RS03000
   KEGG R01056

3. D-Ribulose-5-phosphate 3-epimerase, EC 5.1.3.1
   D-Ribulose5-phosphate <-> D-Xylulose5-phosphate  (cytosol)
   Genes: CSPA_RS06325
   KEGG R01529

4. Sedoheptulose-7-phosphate:D-glyceraldehyde-3-phosphate glycolaldehyde transferase, EC 2.2.1.1
   Glyceraldehyde3-phosphate + Sedoheptulose7-phosphate <-> ribose-5-phosphate + D-Xylulose5-phosphate  (cytosol)
   Genes: (CSPA_RS11510 and CSPA_RS22685 and CSPA_RS22750) or (CSPA_RS23490 and CSPA_RS26875 and CSPA_RS21095) or (CSPA_RS26880 and CSPA_RS23495 and CSPA_RS21100)
   KEGG R01641

5. ATP:D-ribose-5-phosphate diphosphotransferase, EC 2.7.6.1
   ATP + ribose-5-phosphate <-> AMP + H+ + PRPP  (cytosol)
   Genes: CSPA_RS00510 and CSPA_RS12060
   KEGG R01049

6. D-Ribose 1,5-phosphomutase, EC 5.4.2.2, 5.4.2.7
   Ribose 1-phosphate <-> ribose-5-phosphate  (cytosol)
   Genes: CSPA_RS22730
   KEGG R01057

7. D-arabino-hex-3-ulose-6-phosphate formaldehyde-lyase (D-ribulose-5-phosphate-forming), EC 4.1.2.43
   Formaldehyde + D-Ribulose5-phosphate <-> D-arabino-6-Phospho-hex-3-ulose  (cytosol)
   Genes: CSPA_RS24125
   KEGG R05338

8. ATP:2-dehydro-3-deoxy-D-gluconate 6-phosphotransferase, EC 2.7.1.178, 2.7.1.45
   ATP + 2-keto-3-deoxygluconate <-> ADP + H+ + 2-Keto-3-deoxy-6-phosphogluconate  (cytosol)
   Genes: CSPA_RS03285 and CSPA_RS13975
   KEGG R01541

9. 2-dehydro-3-deoxy-D-gluconate-6-phosphate D-glyceraldehyde-3-phosphate-lyase, EC 4.1.2.-, 4.1.2.14
   2-Keto-3-deoxy-6-phosphogluconate <-> Pyruvate + Glyceraldehyde3-phosphate  (cytosol)
   Genes: CSPA_RS24335 and CSPA_RS16225 and CSPA_RS03290
   KEGG R05605

10. sedoheptulose-7-phosphate:D-glyceraldehyde-3-phosphate glyceronetransferase, EC 2.2.1.2
   Glyceraldehyde3-phosphate + Sedoheptulose7-phosphate <-> D-fructose-6-phosphate + D-Erythrose4-phosphate  (cytosol)
   Genes: CSPA_RS22780 and CSPA_RS21090 and CSPA_RS23020 and CSPA_RS11505 and CSPA_RS22695
   KEGG R08575

11. 2-deoxy-D-ribose-5-phosphate acetaldehyde-lyase (D-glyceraldehyde-3-phosphate-forming), EC 4.1.2.4
   deoxyribose-5-phosphate <-> Acetaldehyde + Glyceraldehyde3-phosphate  (cytosol)
   Genes: CSPA_RS08070 and CSPA_RS22690
   KEGG R01066

12. 6-Phospho-D-glucono-1,5-lactone lactonohydrolase, EC 3.1.1.31
   H2O + 6-phospho-D-glucono-1-5-lactone -> H+ + 6-Phospho-D-gluconate  (cytosol)
   Genes: CSPA_RS23985
   KEGG R02035

13. 2-Deoxy-D-ribose 1-phosphate 1,5-phosphomutase, EC 5.4.2.7
   deoxyribose-1-phosphate <-> deoxyribose-5-phosphate  (cytosol)
   Genes: CSPA_RS22730
   KEGG R02749

14. Deoxyribokinase, EC 2.7.1.15
   ADP + H+ + deoxyribose-5-phosphate <-> ATP + Thyminose  (cytosol)
   Genes: CSPA_RS19275
   KEGG R02750

Genes: CSPA_RS24335, CSPA_RS16225, CSPA_RS03290, CSPA_RS16505, CSPA_RS14605, CSPA_RS03000, CSPA_RS19275, CSPA_RS03285, CSPA_RS13975, CSPA_RS06325, CSPA_RS24125, CSPA_RS23985, CSPA_RS22780, CSPA_RS21090, CSPA_RS23020, CSPA_RS11505, CSPA_RS22695, CSPA_RS22730, CSPA_RS08070, CSPA_RS22690, CSPA_RS00510, CSPA_RS12060, CSPA_RS11510, CSPA_RS22685, CSPA_RS22750, CSPA_RS23490, CSPA_RS26875, CSPA_RS21095, CSPA_RS26880, CSPA_RS23495, CSPA_RS21100

Subsystem: Pentose phosphate pathway